Pathway: Pyruvate metabolism - Staphylococcus haemolyticus Sh29/312/L2
KEGG pathway shh00620
Organism: Staphylococcus haemolyticus Sh29/312/L2 (Prokaryotes > Bacteria > Bacilli > Staphylococcus)
Projected from a reference pathway through KEGG orthologs, so not all of it need apply to this organism.
Class: Metabolism > Carbohydrate metabolism

[Pyruvate oxidation, pyruvate => acetyl-CoA (module M00307, complete in this genome)]
Step 1: Pyruvate + Thiamin diphosphate => 2-(alpha-Hydroxyethyl)thiamine diphosphate. Pyruvate + Thiamin diphosphate <=> 2-(alpha-Hydroxyethyl)thiamine diphosphate + CO2 (R00014, EC 1.2.4.1). Catalysed by pyruvate dehydrogenase E1 component subunit alpha: pdhA (ShL2_01730); pyruvate dehydrogenase E1 component subunit beta: pdhB (ShL2_01729).
Step 2: 2-(alpha-Hydroxyethyl)thiamine diphosphate + Enzyme N6-(lipoyl)lysine <=> [Dihydrolipoyllysine-residue acetyltransferase] S-acetyldihydrolipoyllysine + Thiamin diphosphate (R03270, EC 1.2.4.1). Catalysed by pyruvate dehydrogenase E1 component subunit alpha: pdhA; pyruvate dehydrogenase E1 component subunit beta: pdhB.
Step 3: [Dihydrolipoyllysine-residue acetyltransferase] S-acetyldihydrolipoyllysine <=> Acetyl-CoA + Enzyme N6-(dihydrolipoyl)lysine. Acetyl-CoA + Enzyme N6-(dihydrolipoyl)lysine <=> CoA + [Dihydrolipoyllysine-residue acetyltransferase] S-acetyldihydrolipoyllysine (R02569, EC 2.3.1.12). Catalysed by pyruvate dehydrogenase E2 component (dihydrolipoyllysine-residue acetyltransferase): bfmB_1 (ShL2_00149), pdhC (ShL2_01728).
* Alternative to steps 1-3: Pyruvate => Acetyl-CoA. Pyruvate + CoA + NAD+ <=> Acetyl-CoA + CO2 + NADH + H+ (R00209, EC 1.2.1.104). Catalysed by pyruvate dehydrogenase E1 component subunit alpha: pdhA; pyruvate dehydrogenase E1 component subunit beta: pdhB; dihydrolipoyl dehydrogenase: pdhD_4 (ShL2_01727), pdhD_2 (ShL2_00146), pdhD_3 (ShL2_00150), lpdA (ShL2_01281); pyruvate dehydrogenase E2 component (dihydrolipoyllysine-residue acetyltransferase): bfmB_1, pdhC. Alternatively: 2 Reduced ferredoxin + Acetyl-CoA + CO2 + 2 H+ <=> 2 Oxidized ferredoxin + Pyruvate + CoA (R01196, EC 1.2.7.11). Catalysed by 2-oxoglutarate/2-oxoacid ferredoxin oxidoreductase subunit alpha: porA (ShL2_01554); 2-oxoglutarate/2-oxoacid ferredoxin oxidoreductase subunit beta: porB (ShL2_01553).
Step 4: Enzyme N6-(dihydrolipoyl)lysine <=> Enzyme N6-(lipoyl)lysine. Enzyme N6-(dihydrolipoyl)lysine + NAD+ <=> Enzyme N6-(lipoyl)lysine + NADH + H+ (R07618, EC 1.8.1.4). Catalysed by dihydrolipoyl dehydrogenase: pdhD_4, pdhD_2, pdhD_3, lpdA.

[Phosphate acetyltransferase-acetate kinase pathway, acetyl-CoA => acetate (module M00579, complete in this genome)]
Step 1: Acetyl-CoA <=> Acetyl phosphate. Acetyl-CoA + Orthophosphate <=> CoA + Acetyl phosphate (R00230, EC 2.3.1.8). Catalysed by phosphate acetyltransferase: eutD (ShL2_02199).
Step 2: Acetyl phosphate <=> Acetate. ATP + Acetate <=> ADP + Acetyl phosphate (R00315, EC 2.7.2.1). Catalysed by acetate kinase: ackA (ShL2_01099).

[Further reactions]
* Pyruvate <=> Phosphoenolpyruvate. ATP + Pyruvate + Orthophosphate <=> AMP + Phosphoenolpyruvate + Diphosphate (R00206, EC 2.7.9.1). Catalysed by pyruvate, orthophosphate dikinase: ptsA_1 (ShL2_00346).
* Phosphoenolpyruvate => Pyruvate. ATP + Pyruvate <=> ADP + Phosphoenolpyruvate (R00200, EC 2.7.1.40). Catalysed by pyruvate kinase: pykA (ShL2_01112).
* Pyruvate => Acetyl phosphate. Pyruvate + Orthophosphate + Oxygen <=> Acetyl phosphate + Hydrogen peroxide + CO2 (R00207, EC 1.2.3.3). Catalysed by pyruvate oxidase: cidC (ShL2_00415).
* Acetyl phosphate => Acetate. Acetyl phosphate + H2O <=> Acetate + Orthophosphate (R00317, EC 3.6.1.7). Catalysed by acylphosphatase: ShL2_01387.
* Acetate <=> Acetyl adenylate. ATP + Acetate <=> Diphosphate + Acetyl adenylate (R00316, EC 6.2.1.1). Catalysed by acetyl-CoA synthetase: acsA (ShL2_01077), acsA2 (ShL2_00342).
* Acetyl adenylate <=> Acetyl-CoA. Acetyl adenylate + CoA <=> AMP + Acetyl-CoA (R00236, EC 6.2.1.1). Catalysed by acetyl-CoA synthetase: acsA, acsA2.
* Acetyl-CoA => Acetoacetyl-CoA. 2 Acetyl-CoA <=> CoA + Acetoacetyl-CoA (R00238, EC 2.3.1.9). Catalysed by acetyl-CoA C-acetyltransferase: vraB (ShL2_02212), paaJ (ShL2_00408).
* (S)-Malate <=> Pyruvate. (S)-Malate + NAD+ <=> Pyruvate + CO2 + NADH + H+ (R00214, EC 1.1.1.38). Catalysed by malate dehydrogenase (oxaloacetate-decarboxylating): maeB (ShL2_01108).
* Pyruvate => Oxaloacetate. ATP + Pyruvate + HCO3- <=> ADP + Orthophosphate + Oxaloacetate (R00344, EC 6.4.1.1). Catalysed by pyruvate carboxylase: pycA_1 (ShL2_01708).
* Acetyl-CoA => Malonyl-CoA. ATP + Acetyl-CoA + HCO3- <=> ADP + Orthophosphate + Malonyl-CoA (R00742, EC 6.4.1.2). Catalysed by acetyl-CoA carboxylase, biotin carboxylase subunit: accC_1 (ShL2_01195), accC_2 (ShL2_01273); acetyl-CoA carboxylase carboxyl transferase subunit alpha: accA (ShL2_01110); acetyl-CoA carboxylase carboxyl transferase subunit beta: accD (ShL2_01109); acetyl-CoA carboxylase biotin carboxyl carrier protein: accB_1 (ShL2_01194), accB_2 (ShL2_01272).
* Acetyl-CoA => alpha-Isopropylmalate. alpha-Isopropylmalate + CoA <=> Acetyl-CoA + 3-Methyl-2-oxobutanoic acid + H2O (R01213, EC 2.3.3.13). Catalysed by 2-isopropylmalate synthase: leuA (ShL2_00865).
* (R)-Lactate <=> Pyruvate. (R)-Lactate + NAD+ <=> Pyruvate + NADH + H+ (R00704, EC 1.1.1.28). Catalysed by D-lactate dehydrogenase: ShL2_00394, ShL2_00440.
* Oxaloacetate <=> Phosphoenolpyruvate. ATP + Oxaloacetate <=> ADP + Phosphoenolpyruvate + CO2 (R00341, EC 4.1.1.49). Catalysed by phosphoenolpyruvate carboxykinase (ATP): pckA (ShL2_01022).
* Phosphoenolpyruvate => Pyruvate. Nucleoside triphosphate + Pyruvate <=> NDP + Phosphoenolpyruvate (R02320, EC 2.7.1.40). Catalysed by pyruvate kinase: pykA.
* (S)-Malate <=> Fumarate. (S)-Malate <=> Fumarate + H2O (R01082, EC 4.2.1.2). Catalysed by fumarate hydratase, class II: fumC (ShL2_00995).
* (S)-Malate <=> Oxaloacetate. (S)-Malate + FAD <=> Oxaloacetate + FADH2 (R01257, EC 1.1.5.4). Catalysed by malate dehydrogenase (quinone): mqo1 (ShL2_00592), mqo2 (ShL2_00348).
* (S)-Lactate <=> Pyruvate. (S)-Lactate + NAD+ <=> Pyruvate + NADH + H+ (R00703, EC 1.1.1.27). Catalysed by L-lactate dehydrogenase: ldh (ShL2_00421).
* Acetaldehyde <=> Acetate. Acetaldehyde + NAD+ + H2O <=> Acetate + NADH + H+ (R00710, EC 1.2.1.3). Catalysed by aldehyde dehydrogenase (NAD+): aldA (ShL2_00804), ShL2_02157.
* (R)-S-Lactoylglutathione => (R)-Lactate. (R)-S-Lactoylglutathione + H2O <=> Glutathione + (R)-Lactate (R01736, EC 3.1.2.6). Catalysed by hydroxyacylglutathione hydrolase: ShL2_01254.
* Methylglyoxal => Pyruvate. Methylglyoxal + NAD+ + H2O <=> Pyruvate + NADH + H+ (R00203, EC 1.2.1.22). Catalysed by lactaldehyde dehydrogenase / glycolaldehyde dehydrogenase: gbsA_3 (ShL2_00447).
* (S)-Lactaldehyde => (S)-Lactate. (S)-Lactaldehyde + NAD+ + H2O <=> (S)-Lactate + NADH + H+ (R01446, EC 1.2.1.22). Catalysed by lactaldehyde dehydrogenase / glycolaldehyde dehydrogenase: gbsA_3.

[Modules complete in this genome]
* Phosphate acetyltransferase-acetate kinase pathway, acetyl-CoA => acetate (M00579)
* Pyruvate oxidation, pyruvate => acetyl-CoA (M00307)
